# Nitrogen cycle - Microbacterium sp. No. 7
KEGG pathway mio01310
Organism: Microbacterium sp. No. 7 (Prokaryotes > Bacteria > Actinomycetota > Microbacterium)
Projected from a reference pathway through KEGG orthologs, so not all of it need apply to this organism.
Class: Pathway map

This map is essentially the same as map00910 Nitrogen metabolism, but an emphasis here is how chemical compounds are transformed as a biogeochemical cycle and how different microorganisms are involved in specific transformation processes represented by KEGG module M numbers. They include: nitrogen fixation of converting atmospheric nitrogen to ammonia by diazotrophs, such as Rhizobium and Klebsiella, nitrification or oxidation of ammonia to nitrite and nitrate by denitrifying bacteria, such as Nitrosospira, denitrification or reduction of nitrate ultimately to molecular nitrogen by denitrifying bacteria, such as Pseudomonas, dissimilatory nitrate reduction from nitrate to ammonia by many bacteria including Enterobacteria, and annamox or anaerobic ammonium oxidation for conversion of nitrite and ammonium ion directly to molecular nitrogen by certain Planctomycetota. In the nitrogen cycle, eukaryotes are involved only in the energy-consuming assimilatory nitrate reduction. More details of organism groups responsible for each transformation step can be viewed from Taxonomy mapping.

Reactions:
Nitrite => Nitric oxide. Nitric oxide + H2O + Ferricytochrome c <=> Nitrite + Ferrocytochrome c + H+ (R00783, EC 1.7.2.1). Catalysed by nitrite reductase (NO-forming): AOA12_21000.
Nitrite => Nitric oxide. Nitric oxide + H2O + Oxidized azurin <=> Nitrite + Reduced azurin + H+ (R00785, EC 1.7.2.1). Catalysed by nitrite reductase (NO-forming): AOA12_21000.
Nitrite => Ammonia. Ammonia + 3 NAD+ + 2 H2O <=> Nitrite + 3 NADH + 3 H+ (R00787, EC 1.7.1.15). Catalysed by nitrite reductase (NADH) large subunit: AOA12_02240; nitrite reductase (NADH) small subunit: AOA12_02245.
